Caprolactam degradation in Agrobacterium tumefaciens (strain C58 / ATCC 33970)
Subsystem of Path2Models BMID000000140765, a genome-scale metabolic model of Agrobacterium tumefaciens (strain C58 / ATCC 33970). It holds 7 reactions and 8 genes.
The model assigns no subsystems; reactions are grouped by the KEGG pathway of their KEGG reaction, so a group may be only a fragment of its pathway. Arrows are two-way because the pipeline did not curate directions.

1. (3S)-3-hydroxyacyl-CoA hydro-lyase (MNXR60329_i), EC 4.2.1.17
   H2O + 2,3-didehydroadipoyl-CoA <-> 3-hydroxyadipyl-CoA  (intracellular)
   Genes: ATU_RS01545 or ATU_RS16230 or ATU_RS02475

2. (S)-3-hydroxyacyl-CoA:NAD+ oxidoreductase (MNXR60328_i), EC 1.1.1.157, 1.1.1.35
   H(+) + NADH(2-) + 3-oxoadipyl-CoA(5-) <-> 3-hydroxyadipyl-CoA + NAD(+)  (intracellular)
   Genes: ATU_RS16690 or ATU_RS02475

3. cyclohexanol:NAD+ oxidoreductase (MNXR6902_i), EC 1.1.1.1, 1.1.1.163, 1.1.1.243, 1.1.1.245, 1.1.1.90
   H(+) + NADH(2-) + cyclohexanone <-> cyclohexanol + NAD(+)  (intracellular)
   Genes: ATU_RS24880

4. 6-Hydroxyhexanoate:NAD oxidoreductase (MNXR6718_i), EC 1.1.1.258
   H(+) + NADH(2-) + 6-oxohexanoate <-> 6-hydroxyhexanoate + NAD(+)  (intracellular)
   Genes: ATU_RS09875

5. 6-Hydroxyhexanoate:NADP+ oxidoreductase (MNXR15970_i), EC 1.1.1.2
   H(+) + NADPH + 6-oxohexanoate <-> 6-hydroxyhexanoate + NADP(+)  (intracellular)
   Genes: ATU_RS09875

6. epsilon-Caprolactone lactonohydrolase (MNXR15422_i), EC 3.1.1.-, 3.1.1.17
   H2O + hexano-6-lactone <-> H(+) + 6-hydroxyhexanoate  (intracellular)
   Genes: ATU_RS18820

7. 6-oxohexanoate:NADP oxidoreductase (MNXR6968_i), EC 1.2.1.4, 1.2.1.63
   H2O + NADP(+) + 6-oxohexanoate <-> 2 H(+) + adipate(2-) + NADPH  (intracellular)
   Genes: ATU_RS15050

Genes: ATU_RS01545, ATU_RS16230, ATU_RS02475, ATU_RS16690, ATU_RS15050, ATU_RS24880, ATU_RS09875, ATU_RS18820